One subsystem of Path2Models BMID000000141681, a genome-scale metabolic model of Thermoanaerobacterium xylanolyticum (strain ATCC 49914 / DSM 7097 / LX-11): 9 reactions and 13 genes.
The model assigns no subsystems; reactions are grouped by the KEGG pathway of their KEGG reaction, so a group may be only a fragment of its pathway. Arrows are two-way because the pipeline did not curate directions.

1. (R)-Methylmalonyl-CoA CoA-carbonylmutase, EC 5.4.99.2
   succinyl-CoA(5-) <-> (R)-methylmalonyl-CoA(5-)  (intracellular)
   Genes: Thexy_1623 or Thexy_1624

2. Methylmalonyl-CoA epimerase, EC 5.1.99.1
   (R)-methylmalonyl-CoA(5-) <-> (S)-methylmalonyl-CoA(5-)  (intracellular)
   Genes: Thexy_1621

3. glycerone-phosphate phosphate-lyase (methylglyoxal-forming), EC 4.2.3.3
   methylglyoxal + phosphate <-> glycerone phosphate  (intracellular)
   Genes: Thexy_1568

4. ATP:propanoate phosphotransferase, EC 2.7.2.1, 2.7.2.15
   ATP + propionate <-> propanoyl phosphate + ADP  (intracellular)
   Genes: Thexy_1368

5. propanoyl-CoA:phosphate propanoyltransferase, EC 2.3.1.8, 2.3.1.n10
   CoA + propanoyl phosphate <-> propionyl-CoA(4-) + phosphate  (intracellular)
   Genes: Thexy_1369 or Thexy_2089

6. propanal:NAD+ oxidoreductase (CoA-acylating), EC 1.2.1.10, 1.2.1.27
   H(+) + NADH(2-) + propionyl-CoA(4-) <-> CoA + NAD(+) + propanal  (intracellular)
   Genes: Thexy_2095

7. 2-Hydroxybutyrate:NAD+ oxidoreductase, EC 1.1.1.27
   H(+) + NADH(2-) + 2-oxobutanoate <-> 2-hydroxybutyrate + NAD(+)  (intracellular)
   Genes: Thexy_2062

8. propane-1,2-diol hydro-lyase, EC 4.2.1.28
   H2O + propanal <-> propane-1,2-diol  (intracellular)
   Genes: Thexy_2099 or Thexy_2100 or Thexy_2101

9. propanoyl-CoA:formate C-propanoyltransferase, EC 2.3.1.54
   formate + propionyl-CoA(4-) <-> CoA + 2-oxobutanoate  (intracellular)
   Genes: Thexy_0062

Genes: Thexy_1623, Thexy_1624, Thexy_1621, Thexy_2099, Thexy_2100, Thexy_2101, Thexy_2095, Thexy_1568, Thexy_1369, Thexy_2089, Thexy_0062, Thexy_1368, Thexy_2062

Subsystem: Propanoate metabolism